Path2Models BMID000000141198: Tryptophan metabolism
Organism: Corynebacterium aurimucosum (strain ATCC 700975 / DSM 44827 / CN-1)
10 reactions and 19 genes.
The model assigns no subsystems; reactions are grouped by the KEGG pathway of their KEGG reaction, so a group may be only a fragment of its pathway. Arrows are two-way because the pipeline did not curate directions.

reaction | equation | compartment | EC | gene rule | PMID
MNXR1863_i: (S)-3-Hydroxybutanoyl-CoA hydro-lyase | H2O + crotonoyl-CoA(4-) <-> (S)-3-hydroxybutanoyl-CoA(4-) | intracellular | 4.2.1.-, 4.2.1.116, 4.2.1.17, 4.2.1.55 | CAURI_RS04585 or CAURI_RS04590 or MetaCyc_GMCS_1020_MONOMER or MetaCyc_GMCS_1021_MONOMER or MetaCyc_GMCS_859_MONOMER or MetaCyc_GMCS_121_MONOMER | -
MNXR2899_i: (S)-3-Hydroxybutanoyl-CoA:NAD+ oxidoreductase | H(+) + NADH(2-) + acetoacetyl-CoA(4-) <-> (S)-3-hydroxybutanoyl-CoA(4-) + NAD(+) | intracellular | 1.1.1.157, 1.1.1.211, 1.1.1.35 | CAURI_RS14185 | -
MNXR654_i: Indole-3-acetaldehyde:NAD+ oxidoreductase | H2O + indole-3-acetaldehyde + NAD(+) <-> 2 H(+) + NADH(2-) + indole-3-acetate | intracellular | 1.2.1.3 | exaC | -
MNXR55042_i: Indole-3-acetamide amidohydrolase | H2O + indole-3-acetamide <-> NH4(+) + indole-3-acetate | intracellular | 3.5.1.4 | CAURI_RS12525 or MetaCyc_GMCS_2424_MONOMER | -
MNXR275_i: 5-Hydroxyindoleacetaldehyde:NAD+ oxidoreductase | 2 H(+) + NADH(2-) + (5-hydroxyindol-3-yl)acetate <-> (5-hydroxyindol-3-yl)acetaldehyde + H2O + NAD(+) | intracellular | 1.2.1.3 | exaC | -
MNXR274_i: 5-hydroxyindoleacetaldehyde:oxygen oxidoreductase | H(+) + (5-hydroxyindol-3-yl)acetate + hydrogen peroxide <-> (5-hydroxyindol-3-yl)acetaldehyde + H2O + dioxygen | intracellular | 1.2.3.1 | exaC | -
MNXR46091_i: R02670 | 2 H(+) + 2 hydrogen peroxide + 2 superoxide + Cinnavalininate <-> 2 3-hydroxyanthranilate + 4 dioxygen | intracellular | 1.11.1.21, 1.11.1.6 | CAURI_RS01140 | -
MNXR341_i: Acetyl-CoA:acetyl-CoA C-acetyltransferase | CoA + acetoacetyl-CoA(4-) <-> 2 acetyl-CoA(4-) | intracellular | 2.3.1.16, 2.3.1.9 | CAURI_RS03120 or CAURI_RS04580 or CAURI_RS11390 | -
MNXR3106_i: 3-(indol-3-yl)pyruvate carboxy-lyase [(2-indol-3-yl)acetaldehyde-forming] | H(+) + 3-(indol-3-yl)pyruvate <-> CO(2) + indole-3-acetaldehyde | intracellular | 4.1.1.43, 4.1.1.74 | CAURI_RS00805 or MetaCyc_GMCS_1688_MONOMER | -
MNXR58248_i: Glutaryl-CoA:(acceptor) 2,3-oxidoreductase (decarboxylating) | CO(2) + crotonoyl-CoA(4-) + a reduced electron-transfer flavoprotein <-> Electron-transferring flavoprotein + glutaryl-CoA(5-) | intracellular | 1.3.8.6, 1.3.99.7 | CAURI_RS03110 or CAURI_RS03365 or CAURI_RS04610 | -